Nitrogen metabolism - Zymomonas mobilis subsp. mobilis ATCC 29191
KEGG pathway zmb00910
Organism: Zymomonas mobilis subsp. mobilis ATCC 29191 (Prokaryotes > Bacteria > Alphaproteobacteria > Zymomonas)
Projected from a reference pathway through KEGG orthologs, so not all of it need apply to this organism.
Class: Metabolism > Energy metabolism

## Reactions
  Ammonia => L-Glutamine. ATP + L-Glutamate + Ammonia <=> ADP + Orthophosphate + L-Glutamine (R00253, EC 6.3.1.2). Catalysed by glutamine synthetase: ZZ6_0773.
  L-Glutamate <=> Ammonia. L-Glutamate + NADP+ + H2O <=> 2-Oxoglutarate + Ammonia + NADPH + H+ (R00248, EC 1.4.1.13). Catalysed by glutamate synthase (NADPH) large chain: ZZ6_0209; glutamate synthase (NADPH) small chain: ZZ6_0210.
  L-Glutamine => L-Glutamate. 2 L-Glutamate + NADP+ <=> L-Glutamine + 2-Oxoglutarate + NADPH + H+ (R00114, EC 1.4.1.13). Catalysed by glutamate synthase (NADPH) large chain: ZZ6_0209; glutamate synthase (NADPH) small chain: ZZ6_0210.
  CO2 => HCO3-. HCO3- + H+ <=> CO2 + H2O (R10092, EC 4.2.1.1). Catalysed by carbonic anhydrase: ZZ6_0195.
  Hydroxylamine => Ammonia. Ammonia + NAD+ + H2O <=> Hydroxylamine + NADH + H+ (R00143, EC 1.7.99.1). Catalysed by hydroxylamine reductase: ZZ6_1086.
  Nitrile => Ammonia. Nitrile + 2 H2O <=> Carboxylate + Ammonia (R00540, EC 3.5.5.1). Catalysed by nitrilase: ZZ6_0126.
